Pathway: RNA polymerase - Klebsiella pneumoniae subsp. pneumoniae KPNIH27
KEGG pathway kpz03020
Organism: Klebsiella pneumoniae subsp. pneumoniae KPNIH27 (Prokaryotes > Bacteria > Enterobacteria > Klebsiella)
The steps and any description are KEGG's general ones. This genome's genes are matched to them by orthology.
Only part of this genome's gene assignments is listed here.
Class: Genetic Information Processing > Transcription

[Genes]
KPNIH27_23075: DNA-directed RNA polymerase subunit alpha [K03040; EC 2.7.7.6]
rpoB (KPNIH27_01135): DNA-directed RNA polymerase subunit beta [K03043; EC 2.7.7.6]
rpoZ (KPNIH27_24675): DNA-directed RNA polymerase subunit omega [K03060; EC 2.7.7.6]
